One subsystem of SRR9205905.asm1 (Gibbons-Lab/2021_microbiome_course_data), a genome-scale metabolic model of an organism or community that the file does not name: 7 reactions and 7 genes.
The model file names no subsystems; reactions are grouped by the subsystem or pathway that their identifiers have in BiGG, VMH, KEGG or MetaCyc, so a group may be only a fragment of its pathway.

- ATP + D-Galactose -> ADP + D-Galactose 6-phosphate + H+ in the cytosol. A6PAG, no gene assigned.
- CTP + D-Fructose 6-phosphate -> CDP + D-Fructose 1,6-bisphosphate + H+ in the cytosol. CD6P, encoded by k141_56_282.
- D-Fructose 1-phosphate <-> Dihydroxyacetone phosphate + D-Glyceraldehyde in the cytosol. D Fructose 1 phosphate D glyceraldehyde 3 phosphate lyase (EC 4.1.2.13), encoded by k141_45_376. Rhea 30851, 30852; KEGG R02568; MetaNetX MNXR99460.
- D-Fructose 6-phosphate + ITP -> D-Fructose 1,6-bisphosphate + H+ + IDP in the cytosol. ID6P, encoded by k141_56_282.
- GTP + H+ + D-Mannose 1-phosphate -> GDP-D-mannose + Diphosphate in the cytosol. Mannose 1 phosphate guanylyltransferase (EC 2.7.7.13), encoded by k141_31_86 or k141_45_61 or k141_56_205. Rhea 15229, 15230; KEGG R00885; MetaNetX MNXR101375.
- NAD+ + D-Sorbitol -> D-Fructose + H+ + NADH in the cytosol. D sorbitol dehydrogenase  D fructose producing (EC 1.1.1.14, 1.1.1.15), encoded by k141_25_83 or k141_49_86. Rhea 33031, 33032; KEGG R00875; MetaNetX MNXR104283.
- D-Fructose 6-phosphate + UTP -> D-Fructose 1,6-bisphosphate + H+ + UDP in the cytosol. UTP:D-fructose-6-phosphate 1-phosphotransferase EC:2.7.1.11, encoded by k141_56_282. MetaNetX MNXR105312.

Subsystem: Fructose and mannose metabolism